Phenylalanine, tyrosine and tryptophan biosynthesis in Gardnerella vaginalis
Subsystem of 2702.523 (emmamglass/bacterialvaginosis_interactions), a genome-scale metabolic model of Gardnerella vaginalis. It holds 14 reactions and 13 genes.
The model file names no subsystems; reactions are grouped by the subsystem or pathway that their identifiers have in BiGG, VMH, KEGG or MetaCyc, so a group may be only a fragment of its pathway.
Identifiers like ptp:RCA23_c30470 are KEGG genes, often of other species, which seem to stand in for this genome's matching genes.

- Shikimate + NADP ⇌ 3-Dehydroshikimate + NADPH + H+ in the cytosol. Shikimate 5-Dehydrogenase (EC 1.1.1.25, 1.1.1.282), encoded by ptp:RCA23_c30470 or gvg:HMPREF0421_20764.
- 5-Dehydroquinate ⇌ H2O + 3-Dehydroshikimate in the cytosol. 3-DEHYDROQUINATE-DEHYDRATASE-RXN (EC 4.2.1.10), encoded by gvg:HMPREF0421_21085.
- Anthranilate + PRPP → N-5-phosphoribosyl-anthranilate + PPi + H+ in the cytosol. ANPRT (EC 2.4.2.18), encoded by daa:AKL17_1428.
- N-5-phosphoribosyl-anthranilate ⇌ 1-(2-carboxyphenylamino)-1-deoxyribulose 5-phosphate in the cytosol. N-(5-Phospho-beta-D-ribosyl)anthranilate ketol-isomerase (EC 5.3.1.24), no gene assigned.
- 1-(2-carboxyphenylamino)-1-deoxyribulose 5-phosphate + H+ → H2O + CO2 + Indoleglycerol phosphate in the cytosol. 1-(2-Carboxyphenylamino)-1-Deoxy-D-Ribulose-5-Phosphate Carboxy-Lyase(Cyclizing) (EC 4.1.1.48), no gene assigned.
- D-Erythrose4-phosphate + H2O + Phosphoenolpyruvate → DAHP + Phosphate in the cytosol. Dahpsyn-Rxn.N (EC 2.5.1.54, 4.1.2.15), encoded by gvg:HMPREF0421_20347.
- DAHP → Phosphate + 5-Dehydroquinate in the cytosol. 3-Dehydroquinate-Synthase-Rxn.D (EC 4.2.3.4), encoded by gvg:HMPREF0421_21086.
- Pretyrosine + H+ → H2O + CO2 + L-Phenylalanine in the cytosol. L-Arogenate hydro-lyase (decarboxylating) (EC 4.2.1.51, 4.2.1.91), encoded by bbay:A4V04_08065 or vbr:A6E01_16510 or gvh:HMPREF9231_0415.
- ATP + Shikimate ⇌ ADP + H+ + 3-phosphoshikimate in the cytosol. ATP:shikimate 3-phosphotransferase (EC 2.7.1.71), encoded by gvg:HMPREF0421_21086.
- 3-phosphoshikimate + Phosphoenolpyruvate → Phosphate + 5-O--1-Carboxyvinyl-3-phosphoshikimate in the cytosol. 3-Phosphoshikimate 1-Carboxyvinyltransferase (EC 2.5.1.19), encoded by gvg:HMPREF0421_20573.
- 5-O--1-Carboxyvinyl-3-phosphoshikimate → Phosphate + Chorismate in the cytosol. Chorismate Synthase (EC 4.2.3.5), encoded by gvg:HMPREF0421_21087.
- Chorismate → Prephenate in the cytosol. Chorismate Mutase (EC 5.4.99.5), encoded by gvh:HMPREF9231_1339 or gvh:HMPREF9231_0415.
- Prephenate + H+ → H2O + CO2 + Phenylpyruvate in the cytosol. Prephenate Dehydratase (EC 4.2.1.51, 4.2.1.91), encoded by bbay:A4V04_08065 or vbr:A6E01_16510 or gvh:HMPREF9231_0415.
- NAD + Prephenate → NADH + CO2 + p-hydroxyphenylpyruvate in the cytosol. Prephenate Dehydrogenase (EC 1.3.1.12), encoded by gvh:HMPREF9231_0416.